One subsystem of 553174.6 (emmamglass/Bacterial_Pathogens_GENRE_Database), a genome-scale metabolic model of Prevotella melaninogenica ATCC 25845: 10 reactions and 13 genes.
The model file names no subsystems; reactions are grouped by the subsystem or pathway that their identifiers have in BiGG, VMH, KEGG or MetaCyc, so a group may be only a fragment of its pathway.
Identifiers like pmz:HMPREF0659_A5402 are KEGG genes, often of other species, which seem to stand in for this genome's matching genes.

1. 3,4-Dihydroxy-2-butanone 4-phosphate synthase, EC 4.1.99.12
   D-Ribulose5-phosphate => Formate + 3-4-dihydroxy-2-butanone4-phosphate + H+  (cytosol)
   Genes: pmz:HMPREF0659_A5402

2. 5-amino-6-(D-ribitylamino)uracil butanedionetransferase, EC 2.5.1.78
   4--1-D-Ribitylamino-5-aminouracil + 3-4-dihydroxy-2-butanone4-phosphate => 2 H2O + Phosphate + H+ + 6-7-Dimethyl-8--1-D-ribityllumazine  (cytosol)
   Genes: pmz:HMPREF0659_A6928

3. 6,7-Dimethyl-8-(1-D-ribityl)lumazine:6,7-dimethyl-8-(1-D-ribityl), EC 2.5.1.9
   2 6-7-Dimethyl-8--1-D-ribityllumazine + H+ => Riboflavin + 4--1-D-Ribitylamino-5-aminouracil  (cytosol)
   Genes: pmz:HMPREF0659_A6707

4. ATP:riboflavin 5'-phosphotransferase, EC 2.7.1.26
   ATP + Riboflavin <=> ADP + FMN  (cytosol)
   Genes: pmz:HMPREF0659_A7207 or sbr:SY1_23010

5. Fmn Hydrolase, EC 3.1.3.-, 3.1.3.102, 3.1.3.2
   FMN + H2O => Riboflavin + Phosphate + H+  (cytosol)
   Genes: pmz:HMPREF0659_A6611 or hhu:AR456_00915 or pmz:HMPREF0659_A5392 or smav:CFF01_01600 or erm:EYR00_04730

6. ATP:FMN adenylyltransferase, EC 2.7.7.2
   ATP + FMN => PPi + FAD  (cytosol)
   Genes: pmz:HMPREF0659_A7207 or sbr:SY1_23010

7. GTP 7,8-8,9-dihydrolase (diphosphate-forming), EC 3.5.4.25
   3 H2O + GTP => 2,5-Diamino-6-(5'-phosphoribosylamino)-4-pyrimidineone + PPi + Formate + 3 H+  (cytosol)
   Genes: pmz:HMPREF0659_A5402

8. 2,5-Diamino-6-hydroxy-4-(5-phosphoribosylamino)-pyrimidine 2-aminohydrolase, EC 3.5.4.26
   H2O + H+ + 2,5-Diamino-6-(5'-phosphoribosylamino)-4-pyrimidineone => 5-Amino-6--5-phosphoribosylaminouracil + NH3  (cytosol)
   Genes: pmz:HMPREF0659_A6294

9. 5-Amino-6-(5-Phosphoribitylamino)Uracil:Nadp+ 1'-Oxidoreductase, EC 1.1.1.193
   NADP + 5-Amino-6--5-phosphoribitylaminouracil <=> NADPH + H+ + 5-Amino-6--5-phosphoribosylaminouracil  (cytosol)
   Genes: pmz:HMPREF0659_A6294

10. 5-amino-6-(5-phosphoribitylamino)uracil phosphatase, EC 3.1.3.-, 3.1.3.104
   5-Amino-6--5-phosphoribitylaminouracil + H2O => 4--1-D-Ribitylamino-5-aminouracil + Phosphate  (cytosol)
   Genes: hhu:AR456_00915 or pdh:B9T62_26305 or oih:OB2536 or smav:CFF01_01600 or erm:EYR00_04730

Subsystem: Riboflavin metabolism